# Cardiolipin Biosynthesis CL(18:0/16:1(9Z)/22:6(4Z,7Z,10Z,13Z,16Z,19Z)/18:2(9Z,12Z)) (SMP0643510)

Organism: Rattus norvegicus
Category: Metabolite Pathway / Metabolic
Propagated by homology from SMP0212

## Description
Cardiolipin (CL) is an important component of the inner mitochondrial membrane where it constitutes about 20% of the total lipid composition. It is essential for the optimal function of numerous enzymes that are involved in mitochondrial energy metabolism (Wikipedia). Cardiolipin biosynthesis occurs mainly in the mitochondria, but there also exists an alternative synthesis route for CDP-diacylglycerol that takes place in the endoplasmic reticulum. This second route may supplement this pathway. All membrane-localized enzymes are coloured dark green in the image. First, dihydroxyacetone phosphate (or glycerone phosphate) from glycolysis is used by the cytosolic enzyme glycerol-3-phosphate dehydrogenase [NAD(+)] to synthesize sn-glycerol 3-phosphate. Second, the mitochondrial outer membrane enzyme glycerol-3-phosphate acyltransferase esterifies an acyl-group to the sn-1 position of sn-glycerol 3-phosphate to form 1-acyl-sn-glycerol 3-phosphate (lysophosphatidic acid or LPA). Third, the enzyme 1-acyl-sn-glycerol-3-phosphate acyltransferase converts LPA into phosphatidic acid (PA or 1,2-diacyl-sn-glycerol 3-phosphate) by esterifying an acyl-group to the sn-2 position of the glycerol backbone. PA is then transferred to the inner mitochondrial membrane to continue cardiolipin synthesis. Fourth, magnesium-dependent phosphatidate cytidylyltransferase catalyzes the conversion of PA into CDP-diacylglycerol. Fifth, CDP-diacylglycerol--glycerol-3-phosphate 3-phosphatidyltransferase synthesizes phosphatidylglycerophosphate (PGP). Sixth, phosphatidylglycerophosphatase and protein-tyrosine phosphatase dephosphorylates PGP to form phosphatidylglycerol (PG). Last, cardiolipin synthase catalyzes the synthesis of cardiolipin by transferring a phosphatidyl group from a second CDP-diacylglycerol to PG. It requires a divalent metal cation cofactor.

## References
PMID 15057822, PMID 22673903, PMID 15489334, PMID 15632090